Lactobacillus rhamnosus strain Lrh11 (Tjmoutinho/Lactobacillus): Pentose and glucuronate interconversions
Organism: Lacticaseibacillus rhamnosus
17 reactions and 18 genes.
The model file names no subsystems; reactions are grouped by the subsystem or pathway that their identifiers have in BiGG, VMH, KEGG or MetaCyc, so a group may be only a fragment of its pathway.

- L-ribulose-5-phosphate ⇌ D-Xylulose5-phosphate in the cytosol. L-ribulose-5-phosphate 4-epimerase (EC 5.1.3.4), encoded by 47715_._148_._peg_._1592.
- ATP + D-Lyxulose ⇌ ADP + H+ + D-Xylulose5-phosphate in the cytosol. ATP:D-xylulose 5-phosphotransferase (EC 2.7.1.17), encoded by 47715_._148_._peg_._1613.
- ATP + D-Ribulose ⇌ ADP + H+ + D-Ribulose5-phosphate in the cytosol. ATP:D-ribulose 5-phosphotransferase (EC 2.7.1.16, 2.7.1.47), encoded by 47715_._148_._peg_._854.
- Xylose ⇌ D-Lyxulose in the cytosol. D-xylose aldose-ketose-isomerase (EC 5.3.1.5), encoded by 47715_._148_._peg_._1116 or 47715_._148_._peg_._1175.
- UTP + Glucose-1-phosphate ⇌ PPi + UDP-glucose in the cytosol. UTP:alpha-D-glucose-1-phosphate uridylyltransferase (EC 2.7.7.9), encoded by 47715_._148_._peg_._1089.
- ATP + 3-Dehydro-L-gulonate ⇌ ADP + H+ + 3-keto-L-gulonate-6-phosphate in the cytosol. ATP:3-dehydro-L-gulonate 6-phosphotransferase (EC 2.7.1.53), encoded by 47715_._148_._peg_._813.
- D-Galacturonate ⇌ D-Tagaturonate in the cytosol. D-Galacturonate aldose-ketose-isomerase (EC 5.3.1.12), encoded by 47715_._148_._peg_._230.
- ATP + L-Lyxulose ⇌ ADP + H+ + L-Xylulose 1-phosphate in the cytosol. ATP:L-xylulose 1-phosphotransferase (EC 2.7.1.5), encoded by (47715_._148_._peg_._2189 or 47715_._148_._peg_._2194) or 47715_._148_._peg_._813.
- L-Xylulose 1-phosphate ⇌ Glycerone-phosphate + Glycolaldehyde in the cytosol. L-xylulose 1-phosphate glycolaldehyde-lyase (glycerone-phosphate-forming) (EC 4.1.2.19), encoded by 47715_._148_._peg_._94.
- L-ribulose-5-phosphate ⇌ L-Xylulose 5-phosphate in the cytosol. L-ribulose-5-phosphate 3-epimerase (EC 5.-.-.-, 5.1.3.1, 5.1.3.22), encoded by 47715_._148_._peg_._1503 or 47715_._148_._peg_._2111.
- ATP + L-Lyxulose ⇌ ADP + H+ + L-Xylulose 5-phosphate in the cytosol. ATP:L-xylulose 5-phosphotransferase (EC 2.7.1.53), encoded by 47715_._148_._peg_._813.
- NAD + D-Mannonate ⇌ NADH + H+ + D-Fructuronate in the cytosol. D-Mannonate:NAD+ 5-oxidoreductase (EC 1.1.1.57), encoded by 47715_._148_._peg_._228.
- Glucuronate ⇌ D-Fructuronate in the cytosol. D-glucuronate aldose-ketose-isomerase (EC 5.3.1.12), encoded by 47715_._148_._peg_._230.
- NADP + L-Lyxitol ⇌ NADPH + H+ + L-Arabinose in the cytosol. L-Arabitol:NADP+ 1-oxidoreductase (EC 1.1.1.21), encoded by 47715_._148_._peg_._39.
- L-Arabinose ⇌ L-Ribulose in the cytosol. L-Arabinose aldose-ketose-isomerase (EC 5.3.1.4), encoded by 47715_._148_._peg_._887.
- D-Mannonate → H2O + 2-keto-3-deoxygluconate in the cytosol. D-mannonate hydro-lyase (EC 4.2.1.8), encoded by 47715_._148_._peg_._229.
- NAD + 2-keto-3-deoxygluconate ⇌ NADH + H+ + 2,5-Diketo-3-deoxy-D-gluconate in the cytosol. 2-Dehydro-3-deoxy-D-gluconate:NAD+ 5-oxidoreductase (EC 1.1.1.125, 1.1.1.127), encoded by 47715_._148_._peg_._2214 or 47715_._148_._peg_._2214.

Genes: 47715_._148_._peg_._1613, 47715_._148_._peg_._1592, 47715_._148_._peg_._854, 47715_._148_._peg_._887, 47715_._148_._peg_._1116, 47715_._148_._peg_._1175, 47715_._148_._peg_._1089, 47715_._148_._peg_._2214, 47715_._148_._peg_._813, 47715_._148_._peg_._230, 47715_._148_._peg_._2189, 47715_._148_._peg_._2194, 47715_._148_._peg_._1503, 47715_._148_._peg_._2111, 47715_._148_._peg_._228, 47715_._148_._peg_._39, 47715_._148_._peg_._229, 47715_._148_._peg_._94